KBase model GCF_000973725.1: Naphthalene degradation
Organism: Pontibacter korlensis
4 reactions and 3 genes.
The model file names no subsystems; reactions are grouped by the subsystem or pathway that their identifiers have in BiGG, VMH, KEGG or MetaCyc, so a group may be only a fragment of its pathway.

1. rxn04712, EC 4.1.99.-
   Fumarate + 2-Methylnaphthalene → Naphthyl-2-methyl-succinic acid  (cytosol)
   Genes: PKOR_RS20520 and PKOR_RS20515

2. salicylate,NADH:oxygen oxidoreductase (1-hydroxylating,decarboxylating), EC 1.14.13.1
   NADH + O2 + 2 H+ + 3-Methylsalicylate → H2O + NAD + CO2 + 3-Methylcatechol  (cytosol)
   Genes: PKOR_RS07950

3. salicylate,NADH:oxygen oxidoreductase (1-hydroxylating,decarboxylating), EC 1.14.13.1
   NADH + O2 + 2 H+ + m-Cresotic acid → H2O + NAD + CO2 + 4-Methylcatechol  (cytosol)
   Genes: PKOR_RS07950

4. salicylate,NADH:oxygen oxidoreductase (1-hydroxylating,decarboxylating), EC 1.14.13.1
   NADH + O2 + 2 H+ + 4-Hydroxymethylsalicylate → H2O + NAD + CO2 + 4-Hydroxymethylcatechol  (cytosol)
   Genes: PKOR_RS07950